Two-component system - Enterobacter sp. Crenshaw
KEGG pathway entc02020
Organism: Enterobacter sp. Crenshaw (Prokaryotes > Bacteria > Enterobacteria > Enterobacter)
Genes are placed on KEGG's reference pathway by orthology. The organism may not use every step.
Only part of this genome's gene assignments is listed here.
Class: Environmental Information Processing > Signal transduction

[Interactions and regulation (reference wiring, genes placed by orthology)]
  Orthophosphate is linked to phoR (relation type not given).
  phoR activates phoB by phosphorylation.
  phoB induces expression of phoA.
  Nitrate/Nitrite is linked to narX and narQ (relation type not given).
  narX activates narL by phosphorylation.
  narL represses expression of frdA, frdC and frdD.
  narL induces expression of narH, narI, fdxH and fdnI.
  narQ activates narL by phosphorylation.
  Magnesium cation is linked to phoQ (relation type not given).
  phoQ activates phoP by phosphorylation.
  Polymyxin B is linked to phoQ (relation type not given).
  Potassium cation is linked to envZ (relation type not given).
  envZ activates ompR by phosphorylation.
  creC activates creB by phosphorylation.
  csrA induces expression of barA.
  pmrA induces expression of arnB.
  baeR induces expression of acrD.
  baeR represses expression of mdtC.
  L-Noradrenaline/L-Adrenaline activates qseC.
  qseC activates qseB by phosphorylation.
  qseB induces expression of motA.
  Ubiquinone/Menaquinone/2-Demethylmenaquinone inhibits arcB.
  glnD activates glnB.
  glnB activates glnL.
  glnL activates glnG by phosphorylation.
  glnG induces expression of glnA.
  Nitrogen is linked to glnL (relation type not given).
  L-Noradrenaline/L-Adrenaline is linked to qseC (relation type not given).
  The complex of cheA + tap/NWV12_02110 [tsr] activates NWV12_13620 [cheB] by phosphorylation.
  NWV12_13620 [cheB] inhibits tap/NWV12_02110 [tsr] by demethylation.
  cheR activates tap/NWV12_02110 [tsr] by methylation.

[Genes]
  frdA (NWV12_01915): succinate dehydrogenase flavoprotein subunit [K00244; EC 1.3.5.1]
  frdC (NWV12_01905): succinate dehydrogenase subunit C [K00246]
  frdD (NWV12_01900): succinate dehydrogenase subunit D [K00247]
  narH (NWV12_12770): nitrate reductase / nitrite oxidoreductase, beta subunit [K00371; EC 1.7.5.1, 1.7.99.-]
  narI (NWV12_12760): nitrate reductase gamma subunit [K00374; EC 1.7.5.1, 1.7.99.-]
  cydX (NWV12_06115): cytochrome bd-I ubiquinol oxidase subunit X [K00424; EC 7.1.1.7]
  NWV12_11915: cytochrome ubiquinol oxidase subunit I [K00425; EC 7.1.1.7]
  cydB (NWV12_06110): cytochrome bd ubiquinol oxidase subunit II [K00426; EC 7.1.1.7]
  cydB (NWV12_10850): cytochrome bd ubiquinol oxidase subunit II [K00426; EC 7.1.1.7]
  cydB (NWV12_11920): cytochrome bd ubiquinol oxidase subunit II [K00426; EC 7.1.1.7]
  cheR (NWV12_13625): chemotaxis protein methyltransferase CheR [K00575; EC 2.1.1.80]
  glnD (NWV12_03760): [protein-PII] uridylyltransferase [K00990; EC 2.7.7.59]
  phoA (NWV12_04440): alkaline phosphatase [K01077; EC 3.1.3.1]
  glsB (NWV12_11095): glutaminase [K01425; EC 3.5.1.2]
  kdpF (NWV12_06020): potassium-transporting ATPase KdpF subunit [K01545]
  citF (NWV12_18455): citrate lyase subunit alpha / citrate CoA-transferase [K01643; EC 2.8.3.10]
  citE (NWV12_18460): citrate lyase subunit beta / citryl-CoA lyase [K01644; EC 4.1.3.34]
  citD (NWV12_18465): citrate lyase subunit gamma (acyl carrier protein) [K01646]
  wecB (NWV12_21235): UDP-N-acetylglucosamine 2-epimerase (non-hydrolysing) [K01791; EC 5.1.3.14]
  citC (NWV12_18470): [citrate (pro-3S)-lyase] ligase [K01910; EC 6.2.1.22]
  glnA (NWV12_21770): glutamine synthetase [K01915; EC 6.3.1.2]
  pstS (NWV12_21995): phosphate transport system substrate-binding protein [K02040]
  dnaA (NWV12_00005): chromosomal replication initiator protein [K02313]
  flgM (NWV12_07985): negative regulator of flagellin synthesis FlgM [K02398]
  motA (NWV12_13685): chemotaxis protein MotA [K02556]
  rpoN (NWV12_19575): RNA polymerase sigma-54 factor [K03092]
  cheA (NWV12_13675): two-component system, chemotaxis family, sensor kinase CheA [K03407; EC 2.7.13.3]
  NWV12_13620: chemotaxis response regulator protein-glutamate methylesterase [K03412; EC 3.1.1.61, 3.5.1.44]
  csrA (NWV12_17180): carbon storage regulator [K03563]
  NWV12_07500: membrane-bound O-acyltransferase [K03739]
  glnB (NWV12_16500): nitrogen regulatory protein P-II 1 [K04751]
  degP (NWV12_03740): serine protease Do [K04771; EC 3.4.21.107]
  NWV12_02110: methyl-accepting chemotaxis protein [K05874]
  tap (NWV12_13630): methyl-accepting chemotaxis protein IV, peptide sensor receptor [K05877]
  citX (NWV12_18450): holo-ACP synthase [K05964; EC 2.7.7.61]
  citG (NWV12_18445): triphosphoribosyl-dephospho-CoA synthase [K05966; EC 2.4.2.52]
  uraH (NWV12_00280): 5-hydroxyisourate hydrolase [K07127; EC 3.5.2.17]
  uraH (NWV12_07540): 5-hydroxyisourate hydrolase [K07127; EC 3.5.2.17]
  msrP (NWV12_19810): methionine sulfoxide reductase catalytic subunit [K07147; EC 1.8.-.-]
  phoR (NWV12_04510): two-component system, OmpR family, phosphate regulon sensor histidine kinase PhoR [K07636; EC 2.7.13.3]
  phoQ (NWV12_08275): two-component system, OmpR family, sensor histidine kinase PhoQ [K07637; EC 2.7.13.3]
  envZ (NWV12_20420): two-component system, OmpR family, osmolarity sensor histidine kinase EnvZ [K07638; EC 2.7.13.3]
  rstB (NWV12_09530): two-component system, OmpR family, sensor histidine kinase RstB [K07639; EC 2.7.13.3]
  cpxA (NWV12_21595): two-component system, OmpR family, sensor histidine kinase CpxA [K07640; EC 2.7.13.3]
  creC (NWV12_03045): two-component system, OmpR family, sensor histidine kinase CreC [K07641; EC 2.7.13.3]
  qseC (NWV12_18675): two-component system, OmpR family, sensor histidine kinase QseC [K07645; EC 2.7.13.3]
  arcB (NWV12_19610): two-component system, OmpR family, aerobic respiration control sensor histidine kinase ArcB [K07648; EC 2.7.13.3]
  phoB (NWV12_04505): two-component system, OmpR family, phosphate regulon response regulator PhoB [K07657]
  ompR (NWV12_20425): two-component system, OmpR family, phosphate regulon response regulator OmpR [K07659]
  phoP (NWV12_08280): two-component system, OmpR family, response regulator PhoP [K07660]
  creB (NWV12_03040): two-component system, OmpR family, catabolic regulation response regulator CreB [K07663]
  baeR (NWV12_14635): two-component system, OmpR family, response regulator BaeR [K07664]
  qseB (NWV12_18670): two-component system, OmpR family, response regulator QseB [K07666]
  narX (NWV12_12785): two-component system, NarL family, nitrate/nitrite sensor histidine kinase NarX [K07673; EC 2.7.13.3]
  narQ (NWV12_16060): two-component system, NarL family, nitrate/nitrite sensor histidine kinase NarQ [K07674; EC 2.7.13.3]
  rcsD (NWV12_15145): two-component system, NarL family, sensor histidine kinase RcsD [K07676; EC 2.7.13.3]
  barA (NWV12_17590): two-component system, NarL family, sensor histidine kinase BarA [K07678; EC 2.7.13.3]
  narL (NWV12_12790): two-component system, NarL family, nitrate/nitrite response regulator NarL [K07684]
  dcuR (NWV12_14090): two-component system, CitB family, response regulator DcuR [K07703]
  glnL (NWV12_21775): two-component system, NtrC family, nitrogen regulation sensor histidine kinase GlnL [K07708; EC 2.7.13.3]
  glnG (NWV12_21780): two-component system, NtrC family, nitrogen regulation response regulator GlnG [K07712]
  glrR (NWV12_16505): two-component system, NtrC family, response regulator GlrR [K07715]
  pmrA (NWV12_19470): two-component system, OmpR family, response regulator BasR [K07771]
  uhpT (NWV12_00160): MFS transporter, OPA family, hexose phosphate transport protein UhpT [K07784]
  silA (NWV12_11235): copper/silver efflux system protein [K07787]
  mdtC (NWV12_14620): multidrug efflux pump [K07789]
  arnB (NWV12_20700): UDP-4-amino-4-deoxy-L-arabinose-oxoglutarate aminotransferase [K07806; EC 2.6.1.87]
  cusF (NWV12_11245): Cu(I)/Ag(I) efflux system periplasmic protein CusF [K07810]
  fdxH (NWV12_11610): formate dehydrogenase-N, beta subunit [K08349]
  fdnI (NWV12_11605): formate dehydrogenase-N, gamma subunit [K08350]
  ddpX (NWV12_11455): zinc D-Ala-D-Ala dipeptidase [K08641; EC 3.4.13.22]
  gltK (NWV12_05825): glutamate/aspartate transport system permease protein [K10002]
  NWV12_05830: amino acid ABC transporter permease [K10003]
  crp (NWV12_20265): CRP/FNR family transcriptional regulator, cyclic AMP receptor protein [K10914]
  tolC (NWV12_18745): outer membrane protein [K12340]
  msrQ (NWV12_19815): methionine sulfoxide reductase heme-binding subunit [K17247]
  acrD (NWV12_16065): multidrug efflux pump [K18324]
  btsR (NWV12_14760): two-component system, LytTR family, low-concentration pyruvate response regulator [K27883]
